tRNA-uridine 2-thiolation (bacteria) in Limosilactobacillus fermentum IFO 3956
Subsystem of Generated by homology with MetaCyc database (JunGeng/Microbiota-D3), a genome-scale metabolic model of Limosilactobacillus fermentum IFO 3956. It holds 3 reactions and 4 genes.

reaction | equation | compartment | EC | gene rule | PMID
RXN0-308: cysteine desulfurase;L-cysteine:[protein cysteine] sulfurtransferase | L-cysteine + -Cys- -> L-alanine + C15812 | system | - | WP_003685978.1 or WP_012391137.1 | -
RXN0-2023: tRNA-specific 2-thiouridylase | ATP + A(H2) + TusE-S-sulfanylcysteine + a tRNA uridine34 -> AMP + an oxidized electron carrier + diphosphate + H+ + TusE-L-cysteine + a 2-thiouridine in tRNA | system | 2.8.1.13 | WP_012391004.1 | -
RXN-18710: 5-carboxymethylaminomethyluridine-tRNA synthase | an oxidized electron carrier + glycine + GTP + (-)CH2H4folate + H2O + a 2-thiouridine in tRNA -> DIHYDROFOLATE-GLU-N + A(H2) + GDP + 2 H+ + phosphate + a 5-carboxymethylaminomethyl-2-thiouridine34 in tRNA | system | - | mnmG | -

Genes: WP_003685978.1, WP_012391137.1, WP_012391004.1, mnmG